Pyruvate metabolism in Sneathia sanguinegens
Subsystem of 40543.27 (emmamglass/ProbioticsAndWomensHealth), a genome-scale metabolic model of Sneathia sanguinegens. It holds 5 reactions and 7 genes.
The model file names no subsystems; reactions are grouped by the subsystem or pathway that their identifiers have in BiGG, VMH, KEGG or MetaCyc, so a group may be only a fragment of its pathway.
The model names genes by KEGG entries, such as sns:VC03_05265. These are probably homologs, not this organism's own genes.

1. Glyoxalase Ii, EC 3.1.2.6
   (R)-S-Lactoylglutathione + H2O <-> GSH + D-Lactate + H+  (cytosol)
   Genes: haxi:HAALTHF_35130n or sns:VC03_05265 or seqo:SE1039_13780

2. D-Lactate Dehydrogenase, EC 1.1.1.28
   NAD + D-Lactate <-> NADH + Pyruvate + H+  (cytosol)
   Genes: sns:VC03_05965

3. Pyruvate Formate Lyase, EC 2.3.1.54
   CoA + Pyruvate <-> Acetyl-CoA + Formate  (cytosol)
   Genes: sns:VC03_02280

4. NTP:pyruvate O2-phosphotransferase, EC 2.7.1.40
   NTP + Pyruvate <-> NDP + Phosphoenolpyruvate + H+  (cytosol)
   Genes: sns:VC03_04765

5. Phosphoenolpyruvate Carboxylase, EC 4.1.1.31
   H2O + CO2 + Phosphoenolpyruvate <-> Phosphate + Oxaloacetate + H+  (cytosol)
   Genes: sns:VC03_05060

Genes: haxi:HAALTHF_35130n, sns:VC03_05265, seqo:SE1039_13780, sns:VC03_05965, sns:VC03_05060, sns:VC03_02280, sns:VC03_04765